Path2Models BMID000000141672: beta-Alanine metabolism
Organism: Buchnera aphidicola subsp. Acyrthosiphon pisum (strain APS)
2 reactions and 3 genes.
The model assigns no subsystems; reactions are grouped by the KEGG pathway of their KEGG reaction, so a group may be only a fragment of its pathway. Arrows are two-way because the pipeline did not curate directions.

- H(+) + 5'-S-methyl-5'-thioadenosine + spermine(4+) <=> spermidine(3+) + S-adenosylmethioninaminium in the intracellular. S-adenosylmethioninamine:spermidine 3-aminopropyltransferase (EC 2.5.1.16, 2.5.1.22), encoded by BU209.
- H(+) + diphosphate(3-) + AMP + (R)-pantothenate <=> beta-alanine zwitterion + ATP + (R)-pantoate in the intracellular. (R)-Pantoate:beta-alanine ligase (AMP-forming) (EC 6.3.2.1), encoded by BU196 or MetaCyc_BU196_MONOMER.

Genes: BU209, BU196, MetaCyc_BU196_MONOMER